Transport, extracellular in Brevibacillus agri BAB-2500 (part 1 of 2)
Subsystem of AGORA 1.03 Brevibacillus agri BAB-2500, a genome-scale metabolic model of Brevibacillus agri BAB-2500. It holds 187 reactions and 225 genes.

1. 1,2 diacylglycerol transport (extracellular to cytoplasm, n-C18:0)
   1,2-Diacyl-sn-glycerol (dioctadecanoyl, n-C18:0) [extracellular space] => 1,2-Diacyl-sn-glycerol (dioctadecanoyl, n-C18:0) [cytosol]

2. meso-2,6-Diaminoheptanedioate transport via proton symport, reversible
   meso-2,6-Diaminoheptanedioate [extracellular space] + H+ [extracellular space] <=> meso-2,6-Diaminoheptanedioate [cytosol] + H+ [cytosol]

3. 2-Hydroxyphenylacetate transport in via proton symport reversible
   2-Hydroxyphenylacetate [extracellular space] + H+ [extracellular space] <=> 2-Hydroxyphenylacetate [cytosol] + H+ [cytosol]

4. 3-Methyl-2-oxopentanoate transport via proton symport reversible
   3-methyl-2-oxopentanoate [extracellular space] + H+ [extracellular space] <=> 3-methyl-2-oxopentanoate [cytosol] + H+ [cytosol]

5. 4-aminobenzoic acid transport via proton symport
   4-Aminobenzoate [extracellular space] + H+ [extracellular space] => 4-Aminobenzoate [cytosol] + H+ [cytosol]

6. 4-Hydroxybenzoate transport via proton symport
   4-hydroxybenzoate [extracellular space] + H+ [extracellular space] <=> 4-hydroxybenzoate [cytosol] + H+ [cytosol]

7. Acetaldehyde Reversible Transport
   acetaldehyde [extracellular space] <=> acetaldehyde [cytosol]

8. acgam[c] transport via proton symport
   N-acetyl-D-glucosamine [extracellular space] + H+ [extracellular space] <=> N-acetyl-D-glucosamine [cytosol] + H+ [cytosol]

9. N-Acetyl-D-glucosamine transport via PEP:Pyr PTS
   N-acetyl-D-glucosamine [extracellular space] + Phosphoenolpyruvate [cytosol] => N-acetyl-D-glucosamine 6-phosphate(2-) [cytosol] + pyruvate [cytosol]
   Genes: (g.25856.CDS.2820) and (g.25856.CDS.751 or g.25856.CDS.2605 or g.25856.CDS.400) and (g.25856.CDS.2820)

10. acetate transporter
   acetate [extracellular space] <=> acetate [cytosol]

11. Adenosine Transport Cnt3
   Adenosine [extracellular space] + H+ [extracellular space] <=> Adenosine [cytosol] + H+ [cytosol]
   Genes: g.25856.CDS.472

12. Adenosylcobalamin transport via ABC system
   Adenosylcobalamin [extracellular space] + ATP [cytosol] + H2O [cytosol] => Adenosylcobalamin [cytosol] + ADP [cytosol] + H+ [cytosol] + phosphate [cytosol]
   Genes: (g.25856.CDS.3501) and (g.25856.CDS.1220) and (g.25856.CDS.1094 or g.25856.CDS.3812 or g.25856.CDS.5204)

13. 2-oxoglutarate reversible transport via symport
   2-Oxoglutarate [extracellular space] + H+ [extracellular space] <=> 2-Oxoglutarate [cytosol] + H+ [cytosol]

14. L-alanyl-L-aspartate transport via ABC system
   L-alanyl-L-aspartate [extracellular space] + ATP [cytosol] + H2O [cytosol] => ADP [cytosol] + L-alanyl-L-aspartate [cytosol] + H+ [cytosol] + phosphate [cytosol]
   Genes: ((g.25856.CDS.2196 or g.25856.CDS.27 or g.25856.CDS.3045 or g.25856.CDS.3021 or g.25856.CDS.2642 or g.25856.CDS.3659 or g.25856.CDS.558 or g.25856.CDS.3677 or g.25856.CDS.2944 or g.25856.CDS.594 or g.25856.CDS.3594 or g.25856.CDS.1398 or g.25856.CDS.3619 or g.25856.CDS.2968 or g.25856.CDS.4949)) or ((g.25856.CDS.2528 or g.25856.CDS.1013 or g.25856.CDS.442 or g.25856.CDS.3846 or g.25856.CDS.4309 or g.25856.CDS.3244 or g.25856.CDS.258)) or ((g.25856.CDS.3167 or g.25856.CDS.3280 or g.25856.CDS.3303 or g.25856.CDS.2700 or g.25856.CDS.125 or g.25856.CDS.4417 or g.25856.CDS.402 or g.25856.CDS.3782 or g.25856.CDS.823 or g.25856.CDS.1518 or g.25856.CDS.3484 or g.25856.CDS.3694 or g.25856.CDS.2841 or g.25856.CDS.767)) or ((g.25856.CDS.181 or g.25856.CDS.3063 or g.25856.CDS.3620 or g.25856.CDS.2156 or g.25856.CDS.4261)) or ((g.25856.CDS.4940 or g.25856.CDS.2144 or g.25856.CDS.4922 or g.25856.CDS.4722 or g.25856.CDS.3691 or g.25856.CDS.4290 or g.25856.CDS.2829 or g.25856.CDS.3391 or g.25856.CDS.4672 or g.25856.CDS.3429 or g.25856.CDS.1547 or g.25856.CDS.4667 or g.25856.CDS.2202 or g.25856.CDS.4018 or g.25856.CDS.2587 or g.25856.CDS.1187 or g.25856.CDS.1972 or g.25856.CDS.4085 or g.25856.CDS.3653 or g.25856.CDS.830 or g.25856.CDS.2833 or g.25856.CDS.450 or g.25856.CDS.4813 or g.25856.CDS.4367 or g.25856.CDS.1572))

15. L-alanyl-L-glutamine transport via ABC system
   L-alanyl-L-glutamine [extracellular space] + ATP [cytosol] + H2O [cytosol] => ADP [cytosol] + L-alanyl-L-glutamine [cytosol] + H+ [cytosol] + phosphate [cytosol]
   Genes: ((g.25856.CDS.3045 or g.25856.CDS.27 or g.25856.CDS.2196 or g.25856.CDS.3659 or g.25856.CDS.558 or g.25856.CDS.3677 or g.25856.CDS.2944 or g.25856.CDS.2642 or g.25856.CDS.3021 or g.25856.CDS.3594 or g.25856.CDS.594 or g.25856.CDS.4949 or g.25856.CDS.2968 or g.25856.CDS.3619 or g.25856.CDS.1398)) or ((g.25856.CDS.2528 or g.25856.CDS.1013 or g.25856.CDS.442 or g.25856.CDS.3846 or g.25856.CDS.4309 or g.25856.CDS.3244 or g.25856.CDS.258)) or ((g.25856.CDS.3694 or g.25856.CDS.3484 or g.25856.CDS.1518 or g.25856.CDS.3782 or g.25856.CDS.823 or g.25856.CDS.2841 or g.25856.CDS.767 or g.25856.CDS.3303 or g.25856.CDS.4417 or g.25856.CDS.2700 or g.25856.CDS.125 or g.25856.CDS.3280 or g.25856.CDS.3167 or g.25856.CDS.402)) or ((g.25856.CDS.2156 or g.25856.CDS.4261 or g.25856.CDS.3063 or g.25856.CDS.3620 or g.25856.CDS.181)) or ((g.25856.CDS.830 or g.25856.CDS.3653 or g.25856.CDS.4085 or g.25856.CDS.1972 or g.25856.CDS.1187 or g.25856.CDS.4018 or g.25856.CDS.2587 or g.25856.CDS.2202 or g.25856.CDS.1572 or g.25856.CDS.4367 or g.25856.CDS.4813 or g.25856.CDS.2833 or g.25856.CDS.450 or g.25856.CDS.4722 or g.25856.CDS.2144 or g.25856.CDS.4940 or g.25856.CDS.4922 or g.25856.CDS.4667 or g.25856.CDS.3429 or g.25856.CDS.4672 or g.25856.CDS.1547 or g.25856.CDS.3391 or g.25856.CDS.3691 or g.25856.CDS.2829 or g.25856.CDS.4290))

16. L-alanyl-L-glutamate transport via ABC system
   L-alanyl-L-glutamate [extracellular space] + ATP [cytosol] + H2O [cytosol] => ADP [cytosol] + L-alanyl-L-glutamate [cytosol] + H+ [cytosol] + phosphate [cytosol]
   Genes: ((g.25856.CDS.3594 or g.25856.CDS.594 or g.25856.CDS.3619 or g.25856.CDS.1398 or g.25856.CDS.4949 or g.25856.CDS.2968 or g.25856.CDS.27 or g.25856.CDS.2196 or g.25856.CDS.3045 or g.25856.CDS.3021 or g.25856.CDS.558 or g.25856.CDS.3659 or g.25856.CDS.2944 or g.25856.CDS.3677 or g.25856.CDS.2642)) or ((g.25856.CDS.3846 or g.25856.CDS.442 or g.25856.CDS.2528 or g.25856.CDS.1013 or g.25856.CDS.258 or g.25856.CDS.3244 or g.25856.CDS.4309)) or ((g.25856.CDS.3280 or g.25856.CDS.3167 or g.25856.CDS.2700 or g.25856.CDS.3303 or g.25856.CDS.4417 or g.25856.CDS.125 or g.25856.CDS.402 or g.25856.CDS.3782 or g.25856.CDS.1518 or g.25856.CDS.823 or g.25856.CDS.3484 or g.25856.CDS.3694 or g.25856.CDS.767 or g.25856.CDS.2841)) or ((g.25856.CDS.3063 or g.25856.CDS.3620 or g.25856.CDS.181 or g.25856.CDS.4261 or g.25856.CDS.2156)) or ((g.25856.CDS.830 or g.25856.CDS.3653 or g.25856.CDS.4085 or g.25856.CDS.1972 or g.25856.CDS.2587 or g.25856.CDS.4018 or g.25856.CDS.1187 or g.25856.CDS.2202 or g.25856.CDS.1572 or g.25856.CDS.4367 or g.25856.CDS.4813 or g.25856.CDS.450 or g.25856.CDS.2833 or g.25856.CDS.4722 or g.25856.CDS.4922 or g.25856.CDS.2144 or g.25856.CDS.4940 or g.25856.CDS.4667 or g.25856.CDS.1547 or g.25856.CDS.4672 or g.25856.CDS.3429 or g.25856.CDS.3391 or g.25856.CDS.4290 or g.25856.CDS.2829 or g.25856.CDS.3691))

17. L-alanylglycine transport via ABC system
   L-alanylglycine [extracellular space] + ATP [cytosol] + H2O [cytosol] => ADP [cytosol] + L-alanylglycine [cytosol] + H+ [cytosol] + phosphate [cytosol]
   Genes: ((g.25856.CDS.2196 or g.25856.CDS.27 or g.25856.CDS.3045 or g.25856.CDS.3021 or g.25856.CDS.3659 or g.25856.CDS.558 or g.25856.CDS.2944 or g.25856.CDS.3677 or g.25856.CDS.2642 or g.25856.CDS.3594 or g.25856.CDS.594 or g.25856.CDS.3619 or g.25856.CDS.1398 or g.25856.CDS.4949 or g.25856.CDS.2968)) or ((g.25856.CDS.2528 or g.25856.CDS.1013 or g.25856.CDS.442 or g.25856.CDS.3846 or g.25856.CDS.4309 or g.25856.CDS.258 or g.25856.CDS.3244)) or ((g.25856.CDS.402 or g.25856.CDS.3167 or g.25856.CDS.3280 or g.25856.CDS.3303 or g.25856.CDS.4417 or g.25856.CDS.2700 or g.25856.CDS.125 or g.25856.CDS.767 or g.25856.CDS.2841 or g.25856.CDS.3782 or g.25856.CDS.1518 or g.25856.CDS.823 or g.25856.CDS.3484 or g.25856.CDS.3694)) or ((g.25856.CDS.3063 or g.25856.CDS.3620 or g.25856.CDS.181 or g.25856.CDS.4261 or g.25856.CDS.2156)) or ((g.25856.CDS.3691 or g.25856.CDS.4290 or g.25856.CDS.2829 or g.25856.CDS.3391 or g.25856.CDS.3429 or g.25856.CDS.4672 or g.25856.CDS.1547 or g.25856.CDS.4667 or g.25856.CDS.4940 or g.25856.CDS.2144 or g.25856.CDS.4922 or g.25856.CDS.4722 or g.25856.CDS.2833 or g.25856.CDS.450 or g.25856.CDS.4813 or g.25856.CDS.4367 or g.25856.CDS.1572 or g.25856.CDS.4018 or g.25856.CDS.2202 or g.25856.CDS.2587 or g.25856.CDS.1187 or g.25856.CDS.4085 or g.25856.CDS.1972 or g.25856.CDS.3653 or g.25856.CDS.830))

18. L-alanyl-L-histidine transport via ABC system
   L-alanyl-L-histidine [extracellular space] + ATP [cytosol] + H2O [cytosol] => ADP [cytosol] + L-alanyl-L-histidine [cytosol] + H+ [cytosol] + phosphate [cytosol]
   Genes: ((g.25856.CDS.3594 or g.25856.CDS.594 or g.25856.CDS.4949 or g.25856.CDS.2968 or g.25856.CDS.3619 or g.25856.CDS.1398 or g.25856.CDS.3045 or g.25856.CDS.27 or g.25856.CDS.2196 or g.25856.CDS.558 or g.25856.CDS.3659 or g.25856.CDS.3677 or g.25856.CDS.2944 or g.25856.CDS.2642 or g.25856.CDS.3021)) or ((g.25856.CDS.1013 or g.25856.CDS.2528 or g.25856.CDS.3846 or g.25856.CDS.442 or g.25856.CDS.4309 or g.25856.CDS.3244 or g.25856.CDS.258)) or ((g.25856.CDS.402 or g.25856.CDS.3303 or g.25856.CDS.125 or g.25856.CDS.2700 or g.25856.CDS.4417 or g.25856.CDS.3280 or g.25856.CDS.3167 or g.25856.CDS.2841 or g.25856.CDS.767 or g.25856.CDS.3694 or g.25856.CDS.3484 or g.25856.CDS.1518 or g.25856.CDS.3782 or g.25856.CDS.823)) or ((g.25856.CDS.181 or g.25856.CDS.3620 or g.25856.CDS.3063 or g.25856.CDS.2156 or g.25856.CDS.4261)) or ((g.25856.CDS.3653 or g.25856.CDS.830 or g.25856.CDS.2587 or g.25856.CDS.4018 or g.25856.CDS.2202 or g.25856.CDS.1187 or g.25856.CDS.4085 or g.25856.CDS.1972 or g.25856.CDS.4367 or g.25856.CDS.1572 or g.25856.CDS.2833 or g.25856.CDS.450 or g.25856.CDS.4813 or g.25856.CDS.4940 or g.25856.CDS.2144 or g.25856.CDS.4922 or g.25856.CDS.4722 or g.25856.CDS.4672 or g.25856.CDS.3429 or g.25856.CDS.1547 or g.25856.CDS.4667 or g.25856.CDS.3691 or g.25856.CDS.4290 or g.25856.CDS.2829 or g.25856.CDS.3391))

19. L-alanyl-L-leucine transport via ABC system
   L-alanyl-L-leucine [extracellular space] + ATP [cytosol] + H2O [cytosol] => ADP [cytosol] + L-alanyl-L-leucine [cytosol] + H+ [cytosol] + phosphate [cytosol]
   Genes: ((g.25856.CDS.4949 or g.25856.CDS.2968 or g.25856.CDS.3619 or g.25856.CDS.1398 or g.25856.CDS.3594 or g.25856.CDS.594 or g.25856.CDS.558 or g.25856.CDS.3659 or g.25856.CDS.3677 or g.25856.CDS.2944 or g.25856.CDS.2642 or g.25856.CDS.3021 or g.25856.CDS.3045 or g.25856.CDS.27 or g.25856.CDS.2196)) or ((g.25856.CDS.442 or g.25856.CDS.3846 or g.25856.CDS.2528 or g.25856.CDS.1013 or g.25856.CDS.258 or g.25856.CDS.3244 or g.25856.CDS.4309)) or ((g.25856.CDS.402 or g.25856.CDS.3280 or g.25856.CDS.3167 or g.25856.CDS.2700 or g.25856.CDS.3303 or g.25856.CDS.125 or g.25856.CDS.4417 or g.25856.CDS.767 or g.25856.CDS.2841 or g.25856.CDS.3484 or g.25856.CDS.3694 or g.25856.CDS.1518 or g.25856.CDS.3782 or g.25856.CDS.823)) or ((g.25856.CDS.4261 or g.25856.CDS.2156 or g.25856.CDS.3063 or g.25856.CDS.3620 or g.25856.CDS.181)) or ((g.25856.CDS.1972 or g.25856.CDS.4085 or g.25856.CDS.4018 or g.25856.CDS.2202 or g.25856.CDS.2587 or g.25856.CDS.1187 or g.25856.CDS.830 or g.25856.CDS.3653 or g.25856.CDS.4813 or g.25856.CDS.450 or g.25856.CDS.2833 or g.25856.CDS.1572 or g.25856.CDS.4367 or g.25856.CDS.4722 or g.25856.CDS.4922 or g.25856.CDS.2144 or g.25856.CDS.4940 or g.25856.CDS.3391 or g.25856.CDS.4290 or g.25856.CDS.2829 or g.25856.CDS.3691 or g.25856.CDS.4667 or g.25856.CDS.1547 or g.25856.CDS.4672 or g.25856.CDS.3429))

20. L-alanyl-L-threonine transport via ABC system
   L-alanyl-L-threonine [extracellular space] + ATP [cytosol] + H2O [cytosol] => ADP [cytosol] + L-alanyl-L-threonine [cytosol] + H+ [cytosol] + phosphate [cytosol]
   Genes: ((g.25856.CDS.3594 or g.25856.CDS.594 or g.25856.CDS.3619 or g.25856.CDS.1398 or g.25856.CDS.4949 or g.25856.CDS.2968 or g.25856.CDS.2196 or g.25856.CDS.27 or g.25856.CDS.3045 or g.25856.CDS.3021 or g.25856.CDS.3659 or g.25856.CDS.558 or g.25856.CDS.3677 or g.25856.CDS.2944 or g.25856.CDS.2642)) or ((g.25856.CDS.4309 or g.25856.CDS.3244 or g.25856.CDS.258 or g.25856.CDS.1013 or g.25856.CDS.2528 or g.25856.CDS.3846 or g.25856.CDS.442)) or ((g.25856.CDS.3694 or g.25856.CDS.3484 or g.25856.CDS.1518 or g.25856.CDS.3782 or g.25856.CDS.823 or g.25856.CDS.2841 or g.25856.CDS.767 or g.25856.CDS.2700 or g.25856.CDS.3303 or g.25856.CDS.125 or g.25856.CDS.4417 or g.25856.CDS.3167 or g.25856.CDS.3280 or g.25856.CDS.402)) or ((g.25856.CDS.181 or g.25856.CDS.3620 or g.25856.CDS.3063 or g.25856.CDS.2156 or g.25856.CDS.4261)) or ((g.25856.CDS.4722 or g.25856.CDS.4922 or g.25856.CDS.2144 or g.25856.CDS.4940 or g.25856.CDS.4667 or g.25856.CDS.1547 or g.25856.CDS.4672 or g.25856.CDS.3429 or g.25856.CDS.3391 or g.25856.CDS.2829 or g.25856.CDS.4290 or g.25856.CDS.3691 or g.25856.CDS.830 or g.25856.CDS.3653 or g.25856.CDS.4085 or g.25856.CDS.1972 or g.25856.CDS.2587 or g.25856.CDS.4018 or g.25856.CDS.2202 or g.25856.CDS.1187 or g.25856.CDS.1572 or g.25856.CDS.4367 or g.25856.CDS.4813 or g.25856.CDS.450 or g.25856.CDS.2833))

21. L-Alanine Reversible Transport via Proton Symport
   L-alanine [extracellular space] + H+ [extracellular space] <=> L-alanine [cytosol] + H+ [cytosol]

22. AMP transport in via proton symport, irreversible
   AMP [extracellular space] + H+ [extracellular space] => AMP [cytosol] + H+ [cytosol]

23. arbutin transport via PEP:Pyr PTS
   Arbutin [extracellular space] + Phosphoenolpyruvate [cytosol] => Arbutin 6-phosphate [cytosol] + pyruvate [cytosol]
   Genes: g.25856.CDS.400 or g.25856.CDS.2605 or g.25856.CDS.751

24. L-arabinose transport via ABC system, EC 3.6.3.17
   L-arabinose [extracellular space] + ATP [cytosol] + H2O [cytosol] => ADP [cytosol] + L-arabinose [cytosol] + H+ [cytosol] + phosphate [cytosol]
   Genes: g.25856.CDS.310

25. L arginine transport in via proton symport
   L-argininium(1+) [extracellular space] + H+ [extracellular space] => L-argininium(1+) [cytosol] + H+ [cytosol]
   Genes: g.25856.CDS.901 or g.25856.CDS.85

26. Y+Lat2 Utilized Transport
   L-argininium(1+) [extracellular space] + Ornithine [cytosol] <=> L-argininium(1+) [cytosol] + Ornithine [extracellular space]
   Genes: g.25856.CDS.3049 or g.25856.CDS.1063

27. arsenobetaine transport in via ABC system
   Arsenobetaine [extracellular space] + ATP [cytosol] + H2O [cytosol] => ADP [cytosol] + Arsenobetaine [cytosol] + H+ [cytosol] + phosphate [cytosol]
   Genes: (g.25856.CDS.3789) and (g.25856.CDS.3312) and (g.25856.CDS.3240)

28. L-asparagine reversible transport via proton symport
   L-asparagine [extracellular space] + H+ [extracellular space] <=> L-asparagine [cytosol] + H+ [cytosol]

29. arsenite transport via diffusion
   arsenite [extracellular space] <=> arsenite [cytosol]
   Genes: g.25856.CDS.4779

30. Arsenate transport via permease
   arsenate [extracellular space] <=> arsenate [cytosol]
   Genes: g.25856.CDS.4779

31. Transport of (R)-3-hydroxybutanoate [extraorganism-cytosol](passive)
   (R)-3-hydroxybutyrate [extracellular space] <=> (R)-3-hydroxybutyrate [cytosol]
   Genes: g.25856.CDS.3207 or g.25856.CDS.3157

32. Biotin transport via ABC system
   ATP [cytosol] + Biotin [extracellular space] + H2O [cytosol] => ADP [cytosol] + Biotin [cytosol] + H+ [cytosol] + phosphate [cytosol]
   Genes: g.25856.CDS.153

33. Butyrate transport via proton symport
   butyrate [extracellular space] + H+ [extracellular space] => butyrate [cytosol] + H+ [cytosol]

34. Calcium transport via proton antiport, irreversible
   calcium(2+) [extracellular space] + H+ [cytosol] => calcium(2+) [cytosol] + H+ [extracellular space]
   Genes: g.25856.CDS.214

35. Cob(1)alamin transport via ABC system, EC 3.6.3.33
   ATP [cytosol] + Cob(I)alamin [extracellular space] + H2O [cytosol] => ADP [cytosol] + Cob(I)alamin [cytosol] + H+ [cytosol] + phosphate [cytosol]
   Genes: (g.25856.CDS.3501) and (g.25856.CDS.1220) and (g.25856.CDS.1094 or g.25856.CDS.3812 or g.25856.CDS.5204)

36. Cob(II)alamin transport via ABC system
   ATP [cytosol] + Cob(II)alamin [extracellular space] + H2O [cytosol] => ADP [cytosol] + Cob(II)alamin [cytosol] + H+ [cytosol] + phosphate [cytosol]
   Genes: (g.25856.CDS.3501) and (g.25856.CDS.1220) and (g.25856.CDS.5204 or g.25856.CDS.1094 or g.25856.CDS.3812)

37. cadmium transport out via ABC system, EC 3.6.3.3, 3.6.3.46
   ATP [cytosol] + Cadmium [cytosol] + H2O [cytosol] => ADP [cytosol] + Cadmium [extracellular space] + H+ [cytosol] + phosphate [cytosol]
   Genes: g.25856.CDS.3534 or g.25856.CDS.3114

38. cadmium transport out via antiport, reversible
   Cadmium [cytosol] + H+ [extracellular space] + potassium [extracellular space] <=> Cadmium [extracellular space] + H+ [cytosol] + potassium [cytosol]
   Genes: g.25856.CDS.527

39. potassium transport via uniport reversible (facilitated diffusion)
   potassium [extracellular space] <=> potassium [cytosol]
   Genes: g.25856.CDS.307

40. potassium proton antiporter irreversible
   H+ [extracellular space] + potassium [cytosol] => H+ [cytosol] + potassium [extracellular space]
   Genes: ((g.25856.CDS.3299)) or ((g.25856.CDS.1377))

41. H+/K+ Gastric/Non-Gastric P-ATPase And ABC ATPase, EC 3.6.3.10, 3.6.3.12
   ATP [cytosol] + H2O [cytosol] + potassium [extracellular space] => ADP [cytosol] + H+ [extracellular space] + potassium [cytosol] + phosphate [cytosol]
   Genes: ((g.25856.CDS.3617)) or ((g.25856.CDS.3384)) or ((g.25856.CDS.3713))

42. Zinc transport out via antiport
   H+ [extracellular space] + potassium [extracellular space] + Zinc [cytosol] <=> H+ [cytosol] + potassium [cytosol] + Zinc [extracellular space]
   Genes: g.25856.CDS.527

43. zinc transport via ABC system, EC 3.6.3.5
   ATP [cytosol] + H2O [cytosol] + Zinc [extracellular space] => ADP [cytosol] + H+ [cytosol] + phosphate [cytosol] + Zinc [cytosol]
   Genes: (g.25856.CDS.1813) and (g.25856.CDS.1612) and (g.25856.CDS.1937)

44. cellobiose transport via PEPPyr PTS
   cellobiose [extracellular space] + Phosphoenolpyruvate [cytosol] => 6-Phospho-beta-D-glucosyl-(1,4)-D-glucose [cytosol] + pyruvate [cytosol]
   Genes: ((g.25856.CDS.4758)) or ((g.25856.CDS.4643))

45. L-cysteinylglycine transport via ABC system
   ATP [cytosol] + L-cysteinylglycine [extracellular space] + H2O [cytosol] => ADP [cytosol] + L-cysteinylglycine [cytosol] + H+ [cytosol] + phosphate [cytosol]
   Genes: ((g.25856.CDS.3045 or g.25856.CDS.27 or g.25856.CDS.2196 or g.25856.CDS.2642 or g.25856.CDS.3659 or g.25856.CDS.558 or g.25856.CDS.3677 or g.25856.CDS.2944 or g.25856.CDS.3021 or g.25856.CDS.594 or g.25856.CDS.3594 or g.25856.CDS.2968 or g.25856.CDS.4949 or g.25856.CDS.1398 or g.25856.CDS.3619)) or ((g.25856.CDS.442 or g.25856.CDS.3846 or g.25856.CDS.1013 or g.25856.CDS.2528 or g.25856.CDS.3244 or g.25856.CDS.258 or g.25856.CDS.4309)) or ((g.25856.CDS.2841 or g.25856.CDS.767 or g.25856.CDS.823 or g.25856.CDS.3782 or g.25856.CDS.1518 or g.25856.CDS.3484 or g.25856.CDS.3694 or g.25856.CDS.402 or g.25856.CDS.3167 or g.25856.CDS.3280 or g.25856.CDS.3303 or g.25856.CDS.2700 or g.25856.CDS.125 or g.25856.CDS.4417)) or ((g.25856.CDS.4261 or g.25856.CDS.2156 or g.25856.CDS.3620 or g.25856.CDS.3063 or g.25856.CDS.181)) or ((g.25856.CDS.830 or g.25856.CDS.3653 or g.25856.CDS.1972 or g.25856.CDS.4085 or g.25856.CDS.4018 or g.25856.CDS.1187 or g.25856.CDS.2202 or g.25856.CDS.2587 or g.25856.CDS.1572 or g.25856.CDS.4367 or g.25856.CDS.4813 or g.25856.CDS.2833 or g.25856.CDS.450 or g.25856.CDS.4722 or g.25856.CDS.4940 or g.25856.CDS.2144 or g.25856.CDS.4922 or g.25856.CDS.4667 or g.25856.CDS.3429 or g.25856.CDS.4672 or g.25856.CDS.1547 or g.25856.CDS.3391 or g.25856.CDS.3691 or g.25856.CDS.4290 or g.25856.CDS.2829))

46. choline transport via ABC system
   ATP [cytosol] + Choline [extracellular space] + H2O [cytosol] => ADP [cytosol] + Choline [cytosol] + H+ [cytosol] + phosphate [cytosol]
   Genes: g.25856.CDS.803

47. Choline ABC transport
   ATP [cytosol] + Choline sulfate [extracellular space] + H2O [cytosol] => ADP [cytosol] + Choline sulfate [cytosol] + H+ [cytosol] + phosphate [cytosol]
   Genes: g.25856.CDS.803

48. CO2 Transporter via Diffusion
   CO2 [extracellular space] <=> CO2 [cytosol]
   Genes: unknown gene

49. L-carnitine transport via ABC system
   ATP [cytosol] + L-Carnitine [extracellular space] + H2O [cytosol] => ADP [cytosol] + L-Carnitine [cytosol] + H+ [cytosol] + phosphate [cytosol]
   Genes: g.25856.CDS.803

50. Crotono-betaine ABC transport
   ATP [cytosol] + crotonobetaine [extracellular space] + H2O [cytosol] => ADP [cytosol] + crotonobetaine [cytosol] + H+ [cytosol] + phosphate [cytosol]
   Genes: (g.25856.CDS.3789) and (g.25856.CDS.3240) and (g.25856.CDS.3312)

51. L-cysteine reversible transport via proton symport
   L-cysteine [extracellular space] + H+ [extracellular space] <=> L-cysteine [cytosol] + H+ [cytosol]

52. Cytidine Transport in via Proton Symport, Reversible
   Cytidine [extracellular space] + H+ [extracellular space] <=> Cytidine [cytosol] + H+ [cytosol]
   Genes: g.25856.CDS.472

53. deoxyadenosine transport in via proton symport reversible
   2-deoxyadenosine [extracellular space] + H+ [extracellular space] <=> 2-deoxyadenosine [cytosol] + H+ [cytosol]
   Genes: g.25856.CDS.472

54. D-Alanine Transport via Proton Symport
   D-alanine [extracellular space] + H+ [extracellular space] <=> D-alanine [cytosol] + H+ [cytosol]
   Genes: ((g.25856.CDS.1436)) or ((g.25856.CDS.1436))

55. deoxycytidine transport in via proton symport reversible
   Deoxycytidine [extracellular space] + H+ [extracellular space] <=> Deoxycytidine [cytosol] + H+ [cytosol]
   Genes: g.25856.CDS.472

56. deoxyguanosine transport in via proton symport
   Deoxyguanosine [extracellular space] + H+ [extracellular space] => Deoxyguanosine [cytosol] + H+ [cytosol]
   Genes: g.25856.CDS.472

57. deoxyinosine transport in via proton symport
   Deoxyinosine [extracellular space] + H+ [extracellular space] => Deoxyinosine [cytosol] + H+ [cytosol]
   Genes: g.25856.CDS.472

58. Deoxyribose transport via ABC system
   ATP [cytosol] + 2-deoxy-D-ribose [extracellular space] + H2O [cytosol] => ADP [cytosol] + 2-deoxy-D-ribose [cytosol] + H+ [cytosol] + phosphate [cytosol]
   Genes: (g.25856.CDS.4236) and (g.25856.CDS.4632)

59. d_Serine transport via proton symport
   H+ [extracellular space] + D-serine [extracellular space] <=> H+ [cytosol] + D-serine [cytosol]
   Genes: g.25856.CDS.1436

60. deoxyuridine transport in via proton symport
   Deoxyuridine [extracellular space] + H+ [extracellular space] => Deoxyuridine [cytosol] + H+ [cytosol]
   Genes: g.25856.CDS.472

61. D-Lactate Transport via Proton Symport
   H+ [extracellular space] + (R)-lactate [extracellular space] <=> H+ [cytosol] + (R)-lactate [cytosol]

62. Ethanolamine transport in via proton symport
   etha [extracellular space] + H+ [extracellular space] => Ethanolamine [cytosol] + H+ [cytosol]
   Genes: g.25856.CDS.1849 or g.25856.CDS.1359

63. Ethanol Reversible Transport
   ethanol [extracellular space] <=> ethanol [cytosol]

64. iron (II) transport via ABC system
   ATP [cytosol] + Fe2+ [extracellular space] + H2O [cytosol] => ADP [cytosol] + Fe2+ [cytosol] + H+ [cytosol] + phosphate [cytosol]

65. Fe2 NAD oxidoreductase
   2 Fe2+ + H+ + NAD+ <=> 2 Fe3+ + NADH  (cytosol)
   Genes: g.25856.CDS.3784

66. iron (III) transport via ABC system, EC 3.6.3.30
   ATP [cytosol] + Fe3+ [extracellular space] + H2O [cytosol] => ADP [cytosol] + Fe3+ [cytosol] + H+ [cytosol] + phosphate [cytosol]
   Genes: unknown gene

67. iron III transport
   Fe3+ [extracellular space] => Fe3+ [cytosol]
   Genes: (g.25856.CDS.12) and (g.25856.CDS.633)

68. iron (III) dicitrate transport via ABC system
   ATP [cytosol] + 2 Citrate [extracellular space] + Fe3+ [extracellular space] + H2O [cytosol] => ADP [cytosol] + 2 Citrate [cytosol] + Fe3+ [cytosol] + H+ [cytosol] + phosphate [cytosol]
   Genes: g.25856.CDS.201 or g.25856.CDS.5315 or g.25856.CDS.1465 or g.25856.CDS.2712 or g.25856.CDS.1305

69. D-fructose transport via PEP:Pyr PTS
   D-Fructose [extracellular space] + Phosphoenolpyruvate [cytosol] => D-Fructose 1-phosphate [cytosol] + pyruvate [cytosol]
   Genes: (g.25856.CDS.4765) and (g.25856.CDS.4765) and (g.25856.CDS.4765) and (g.25856.CDS.400 or g.25856.CDS.751 or g.25856.CDS.2605)

70. Galactitol transport via PEP:Pyr PTS
   galactitol [extracellular space] + Phosphoenolpyruvate [cytosol] => Galactitol 1-phosphate [cytosol] + pyruvate [cytosol]
   Genes: (g.25856.CDS.751 or g.25856.CDS.2605 or g.25856.CDS.400) and (g.25856.CDS.438)

71. D-glucosamine transport via PEP:Pyr PTS
   D-Glucosamine [extracellular space] + Phosphoenolpyruvate [cytosol] => D-Glucosamine 6-phosphate [cytosol] + pyruvate [cytosol]
   Genes: g.25856.CDS.400 or g.25856.CDS.2605 or g.25856.CDS.751

72. gbbtn[c] ABC transport
   ATP [cytosol] + gamma-butyrobetaine [extracellular space] + H2O [cytosol] => ADP [cytosol] + gamma-butyrobetaine [cytosol] + H+ [cytosol] + phosphate [cytosol]
   Genes: (g.25856.CDS.3312) and (g.25856.CDS.3240) and (g.25856.CDS.3789)

73. Glycoaldehydye reversible transport
   glycolaldehyde [extracellular space] <=> glycolaldehyde [cytosol]

74. D-gluconate transport via proton symport, reversible
   D-gluconate [extracellular space] + H+ [extracellular space] <=> D-gluconate [cytosol] + H+ [cytosol]

75. D-glucose transport via ABC system, EC 3.6.3.17
   ATP [cytosol] + D-glucose [extracellular space] + H2O [cytosol] => ADP [cytosol] + D-glucose [cytosol] + H+ [cytosol] + phosphate [cytosol]
   Genes: g.25856.CDS.310

76. D-glucose transport via PEP:Pyr PTS
   D-glucose [extracellular space] + Phosphoenolpyruvate [cytosol] => D-Glucose 6-phosphate [cytosol] + pyruvate [cytosol]
   Genes: ((g.25856.CDS.2313)) or ((g.25856.CDS.2313) and (g.25856.CDS.2605 or g.25856.CDS.751 or g.25856.CDS.400))

77. L-glutamine transport via ABC system, EC 3.6.3.21
   ATP [cytosol] + L-glutamine [extracellular space] + H2O [cytosol] => ADP [cytosol] + L-glutamine [cytosol] + H+ [cytosol] + phosphate [cytosol]
   Genes: (g.25856.CDS.4575 or g.25856.CDS.742) and (g.25856.CDS.4911 or g.25856.CDS.2433)

78. L-glutamine reversible transport via proton symport
   L-glutamine [extracellular space] + H+ [extracellular space] <=> L-glutamine [cytosol] + H+ [cytosol]

79. Transport of L-Glutamine  via Sodium Symport, Reversible
   L-glutamine [extracellular space] + Sodium [extracellular space] => L-glutamine [cytosol] + Sodium [cytosol]
   Genes: g.25856.CDS.2105

80. L-glutamate transport via ABC system, EC 3.6.3.21
   ATP [cytosol] + L-glutamate(1-) [extracellular space] + H2O [cytosol] => ADP [cytosol] + L-glutamate(1-) [cytosol] + H+ [cytosol] + phosphate [cytosol]
   Genes: g.25856.CDS.2371

81. L-glutamate transport via proton symport, reversible
   L-glutamate(1-) [extracellular space] + H+ [extracellular space] <=> L-glutamate(1-) [cytosol] + H+ [cytosol]
   Genes: g.25856.CDS.4526 or g.25856.CDS.4631

82. Glycyl-L-asparagine transport via ABC system
   ATP [cytosol] + Glycyl-L-asparagine [extracellular space] + H2O [cytosol] => ADP [cytosol] + Glycyl-L-asparagine [cytosol] + H+ [cytosol] + phosphate [cytosol]
   Genes: ((g.25856.CDS.2196 or g.25856.CDS.27 or g.25856.CDS.3045 or g.25856.CDS.3021 or g.25856.CDS.2642 or g.25856.CDS.2944 or g.25856.CDS.3659 or g.25856.CDS.558 or g.25856.CDS.3677 or g.25856.CDS.594 or g.25856.CDS.3594 or g.25856.CDS.1398 or g.25856.CDS.3619 or g.25856.CDS.2968 or g.25856.CDS.4949)) or ((g.25856.CDS.4309 or g.25856.CDS.258 or g.25856.CDS.3244 or g.25856.CDS.1013 or g.25856.CDS.2528 or g.25856.CDS.3846 or g.25856.CDS.442)) or ((g.25856.CDS.3167 or g.25856.CDS.3280 or g.25856.CDS.3303 or g.25856.CDS.125 or g.25856.CDS.2700 or g.25856.CDS.4417 or g.25856.CDS.402 or g.25856.CDS.3782 or g.25856.CDS.823 or g.25856.CDS.1518 or g.25856.CDS.3484 or g.25856.CDS.3694 or g.25856.CDS.767 or g.25856.CDS.2841)) or ((g.25856.CDS.181 or g.25856.CDS.3620 or g.25856.CDS.3063 or g.25856.CDS.2156 or g.25856.CDS.4261)) or ((g.25856.CDS.4722 or g.25856.CDS.4922 or g.25856.CDS.4940 or g.25856.CDS.2144 or g.25856.CDS.4667 or g.25856.CDS.1547 or g.25856.CDS.3429 or g.25856.CDS.4672 or g.25856.CDS.3391 or g.25856.CDS.4290 or g.25856.CDS.2829 or g.25856.CDS.3691 or g.25856.CDS.830 or g.25856.CDS.3653 or g.25856.CDS.1972 or g.25856.CDS.4085 or g.25856.CDS.4018 or g.25856.CDS.2202 or g.25856.CDS.1187 or g.25856.CDS.2587 or g.25856.CDS.1572 or g.25856.CDS.4367 or g.25856.CDS.4813 or g.25856.CDS.450 or g.25856.CDS.2833))

83. Glycyl-L-aspartate transport via ABC system
   ATP [cytosol] + Glycyl-L-aspartate [extracellular space] + H2O [cytosol] => ADP [cytosol] + Glycyl-L-aspartate [cytosol] + H+ [cytosol] + phosphate [cytosol]
   Genes: ((g.25856.CDS.2968 or g.25856.CDS.4949 or g.25856.CDS.1398 or g.25856.CDS.3619 or g.25856.CDS.594 or g.25856.CDS.3594 or g.25856.CDS.2642 or g.25856.CDS.2944 or g.25856.CDS.3659 or g.25856.CDS.558 or g.25856.CDS.3677 or g.25856.CDS.3021 or g.25856.CDS.3045 or g.25856.CDS.2196 or g.25856.CDS.27)) or ((g.25856.CDS.442 or g.25856.CDS.3846 or g.25856.CDS.2528 or g.25856.CDS.1013 or g.25856.CDS.3244 or g.25856.CDS.258 or g.25856.CDS.4309)) or ((g.25856.CDS.767 or g.25856.CDS.2841 or g.25856.CDS.3484 or g.25856.CDS.3694 or g.25856.CDS.3782 or g.25856.CDS.1518 or g.25856.CDS.823 or g.25856.CDS.402 or g.25856.CDS.3280 or g.25856.CDS.3167 or g.25856.CDS.2700 or g.25856.CDS.3303 or g.25856.CDS.4417 or g.25856.CDS.125)) or ((g.25856.CDS.3620 or g.25856.CDS.3063 or g.25856.CDS.181 or g.25856.CDS.4261 or g.25856.CDS.2156)) or ((g.25856.CDS.2833 or g.25856.CDS.450 or g.25856.CDS.4813 or g.25856.CDS.4367 or g.25856.CDS.1572 or g.25856.CDS.4018 or g.25856.CDS.2202 or g.25856.CDS.2587 or g.25856.CDS.1187 or g.25856.CDS.4085 or g.25856.CDS.1972 or g.25856.CDS.3653 or g.25856.CDS.830 or g.25856.CDS.3691 or g.25856.CDS.2829 or g.25856.CDS.4290 or g.25856.CDS.3391 or g.25856.CDS.3429 or g.25856.CDS.4672 or g.25856.CDS.1547 or g.25856.CDS.4667 or g.25856.CDS.2144 or g.25856.CDS.4940 or g.25856.CDS.4922 or g.25856.CDS.4722))

84. Glycine betaine transport via ABC system
   ATP [cytosol] + glycine betaine [extracellular space] + H2O [cytosol] => ADP [cytosol] + glycine betaine [cytosol] + H+ [cytosol] + phosphate [cytosol]
   Genes: ((g.25856.CDS.3789) and (g.25856.CDS.3312) and (g.25856.CDS.3240)) or ((g.25856.CDS.969)) or ((g.25856.CDS.15)) or ((g.25856.CDS.3789))

85. sn-Glycerol 3-phosphate transport via ABC system, EC 3.6.3.20
   ATP [cytosol] + Glycerol 3-phosphate [extracellular space] + H2O [cytosol] => ADP [cytosol] + Glycerol 3-phosphate [cytosol] + H+ [cytosol] + phosphate [cytosol]
   Genes: ((g.25856.CDS.706)) or ((g.25856.CDS.571 or g.25856.CDS.421))

86. glycerol-3-phosphate transport in via proton symport
   Glycerol 3-phosphate [extracellular space] + H+ [extracellular space] <=> Glycerol 3-phosphate [cytosol] + H+ [cytosol]
   Genes: g.25856.CDS.486

87. glycolate transport via proton symport, reversible
   glycolate [extracellular space] + H+ [extracellular space] <=> glycolate [cytosol] + H+ [cytosol]

88. Gly-Cys ABC transporter
   ATP [cytosol] + Gly-Cys [extracellular space] + H2O [cytosol] => ADP [cytosol] + Gly-Cys [cytosol] + H+ [cytosol] + phosphate [cytosol]
   Genes: ((g.25856.CDS.2196 or g.25856.CDS.27 or g.25856.CDS.3045 or g.25856.CDS.3021 or g.25856.CDS.3659 or g.25856.CDS.2944 or g.25856.CDS.558 or g.25856.CDS.3677 or g.25856.CDS.2642 or g.25856.CDS.3594 or g.25856.CDS.594 or g.25856.CDS.3619 or g.25856.CDS.1398 or g.25856.CDS.4949 or g.25856.CDS.2968)) or ((g.25856.CDS.1013 or g.25856.CDS.2528 or g.25856.CDS.3846 or g.25856.CDS.442 or g.25856.CDS.4309 or g.25856.CDS.3244 or g.25856.CDS.258)) or ((g.25856.CDS.767 or g.25856.CDS.2841 or g.25856.CDS.3484 or g.25856.CDS.3694 or g.25856.CDS.3782 or g.25856.CDS.1518 or g.25856.CDS.823 or g.25856.CDS.402 or g.25856.CDS.3167 or g.25856.CDS.3280 or g.25856.CDS.2700 or g.25856.CDS.3303 or g.25856.CDS.125 or g.25856.CDS.4417)) or ((g.25856.CDS.2156 or g.25856.CDS.4261 or g.25856.CDS.3063 or g.25856.CDS.3620 or g.25856.CDS.181)) or ((g.25856.CDS.4018 or g.25856.CDS.2202 or g.25856.CDS.2587 or g.25856.CDS.1187 or g.25856.CDS.4085 or g.25856.CDS.1972 or g.25856.CDS.3653 or g.25856.CDS.830 or g.25856.CDS.2833 or g.25856.CDS.450 or g.25856.CDS.4813 or g.25856.CDS.4367 or g.25856.CDS.1572 or g.25856.CDS.2144 or g.25856.CDS.4940 or g.25856.CDS.4922 or g.25856.CDS.4722 or g.25856.CDS.3691 or g.25856.CDS.2829 or g.25856.CDS.4290 or g.25856.CDS.3391 or g.25856.CDS.4672 or g.25856.CDS.3429 or g.25856.CDS.1547 or g.25856.CDS.4667))